Ether lipid metabolism in Pectobacterium sp. (strain SCC3193)
Subsystem of Path2Models BMID000000142797, a genome-scale metabolic model of Pectobacterium sp. (strain SCC3193). It holds 4 reactions and 1 gene.
The model assigns no subsystems; reactions are grouped by the KEGG pathway of their KEGG reaction, so a group may be only a fragment of its pathway. Arrows are two-way because the pipeline did not curate directions.

1. Plasmanylcholine 2-acylhydrolase, EC 3.1.1.4
   1-alkyl-sn-glycero-3-phosphocholine + fatty acid anion <-> 2-acyl-1-alkyl-sn-glycero-3-phosphocholine + H2O  (intracellular)
   Genes: W5S_4312

2. Acyl-CoA:1-alkyl-sn-glycero-3-phosphocholine O-acyltransferase, EC 2.3.1.23, 2.3.1.63
   1-alkyl-sn-glycero-3-phosphocholine + acyl-CoA <-> CoA + 2-acyl-1-alkyl-sn-glycero-3-phosphocholine  (intracellular)
   Genes: W5S_4312

3. Plasmenylethanolamine 2-acylhydrolase, EC 3.1.1.4
   1-(alk-1-enyl)-sn-glycero-3-phosphoethanolamine + fatty acid anion <-> 1-(alk-1-enyl)-2-acyl-sn-glycero-3-phosphoethanolamine + H2O  (intracellular)
   Genes: W5S_4312

4. Acyl-CoA:1-alkenylglycerophosphoethanolamine O-acyltransferase, EC 2.3.1.121
   CoA + 1-(alk-1-enyl)-2-acyl-sn-glycero-3-phosphoethanolamine <-> acyl-CoA + 1-(alk-1-enyl)-sn-glycero-3-phosphoethanolamine  (intracellular)
   Genes: W5S_4312